Roseibacterium-elongatum (paromita98/RECONSTRUCTION-OF-GENOME-SCALE-METABOLIC-MODEL): cyanide detoxification I
Organism: Roseicyclus elongatus
3 reactions.

- HCN + Cysteine <=> H+ + H2S + L-3-Cyanoalanine in the cytosol. Cysteine hydrogen-sulfide-lyase (adding HCN) (EC 4.4.1.9), no gene assigned.
- L-Cysteine + HCN => H+ + H2S + L-3-Cyanoalanine in the cytosol. L-cysteine hydrogen-sulfide-lyase (adding HCN) (EC 4.4.1.9), no gene assigned.
- HCN + D-Cysteine => H+ + H2S + L-3-Cyanoalanine in the cytosol. Cysteine hydrogen-sulfide-lyase (adding HCN) (EC 4.4.1.9), no gene assigned.